v4.1.2 (Halion1/dFBA-Y.lipo): Fatty acid degradation
Organism: Yarrowia lipolytica
81 reactions and 25 genes.

- 3-oxooctadecanoyl-CoA + CoA => acetyl-CoA + palmitoyl-CoA in the peroxisome. acetyl-CoA C-acyltransferase (palmitoyl-CoA) (EC 2.3.1.16), encoded by YALI0E18568g. Reaction included due to orthology and bidirectional BLAST with S. cerevisiae gene, added by getModelFromHomology
- oxygen + palmitoyl-CoA => hexadec-2-enoyl-CoA + hydrogen peroxide in the peroxisome. acyl-CoA oxidase (hexadecanoyl-CoA) (EC 1.3.3.6), encoded by YALI0D24750g.
- ATP + CoA + palmitate <=> AMP + palmitoyl-CoA + diphosphate in the peroxisome. fatty-acid--CoA ligase (hexadecanoate) (EC 6.2.1.3), encoded by YALI0E16016g. Reaction included due to orthology with S. cerevisiae gene
- 3-oxohexacosanoyl-CoA + CoA => acetyl-CoA + tetracosanoyl-CoA in the peroxisome. acetyl-CoA C-acyltransferase (tetracosanoyl-CoA) (EC 2.3.1.16), encoded by YALI0E18568g. Reaction included due to orthology and bidirectional BLAST with S. cerevisiae gene, added by getModelFromHomology
- oxygen + tetracosanoyl-CoA => hydrogen peroxide + trans-tetracos-2-enoyl-CoA in the peroxisome. acyl-CoA oxidase (tetracosanoyl-CoA) (EC 1.3.3.6), encoded by YALI0E32835g or YALI0E06567g or YALI0D24750g or YALI0C23859g or YALI0E27654g or YALI0F10857g. PMID 12697341. POX2, POX4, POX5
- 3-oxopalmitoyl-CoA + CoA => acetyl-CoA + myristoyl-CoA in the peroxisome. acetyl-CoA C-acyltransferase (myristoyl-CoA) (EC 2.3.1.16), encoded by YALI0E18568g. Reaction included due to orthology and bidirectional BLAST with S. cerevisiae gene, added by getModelFromHomology
- myristoyl-CoA + oxygen => hydrogen peroxide + trans-tetradec-2-enoyl-CoA in the peroxisome. acyl-CoA oxidase (tetradecanoyl-CoA) (EC 1.3.3.6), encoded by YALI0D24750g.
- ATP + CoA + myristate <=> AMP + myristoyl-CoA + diphosphate in the peroxisome. fatty-acid--CoA ligase (tetradecanoate) (EC 6.2.1.3), encoded by YALI0E16016g. Reaction included due to orthology with S. cerevisiae gene
- 2 acetyl-CoA => acetoacetyl-CoA + CoA in the cytoplasm. acetyl-CoA C-acetyltransferase (EC 2.3.1.9), encoded by YALI0B08536g or YALI0E11099g.
- 2 acetyl-CoA => acetoacetyl-CoA + CoA in the mitochondrion. acetyl-CoA C-acetyltransferase (EC 2.3.1.9), encoded by YALI0B08536g or YALI0E11099g.
- 3-oxotetradecanoyl-CoA + CoA => acetyl-CoA + lauroyl-CoA in the peroxisome. acetyl-CoA C-acyltransferase (lauroyl-CoA) (EC 2.3.1.16), encoded by YALI0E18568g. Reaction included due to orthology and bidirectional BLAST with S. cerevisiae gene, added by getModelFromHomology
- lauroyl-CoA + oxygen => hydrogen peroxide + trans-dodec-2-enoyl-CoA in the peroxisome. acyl-CoA oxidase (dodecanoyl-CoA) (EC 1.3.3.6), encoded by YALI0D24750g.
- ATP + CoA + laurate <=> AMP + lauroyl-CoA + diphosphate in the peroxisome. fatty-acid--CoA ligase (dodecanoate) (EC 6.2.1.3), encoded by YALI0E16016g. Reaction included due to orthology with S. cerevisiae gene
- 3-oxodecanoyl-CoA + CoA => acetyl-CoA + octanoyl-CoA in the peroxisome. acetyl-CoA C-acyltransferase (octanoyl-CoA) (EC 2.3.1.16), encoded by YALI0E18568g. Reaction included due to orthology and bidirectional BLAST with S. cerevisiae gene, added by getModelFromHomology
- ATP + CoA + octanoate <=> AMP + octanoyl-CoA + diphosphate in the peroxisome. fatty-acid--CoA ligase (octanoate) (EC 6.2.1.3), encoded by YALI0E16016g. Reaction included due to orthology with S. cerevisiae gene
- octanoyl-CoA + oxygen => hydrogen peroxide + trans-oct-2-enoyl-CoA in the peroxisome. acyl-CoA oxidase (octanoyl-CoA) (EC 1.3.3.6), encoded by YALI0D24750g or YALI0D27654g or YALI0C23859g. PMID 12697341. POX3, POX4, POX5
- 3-oxolauroyl-CoA + CoA => acetyl-CoA + decanoyl-CoA in the peroxisome. acetyl-CoA C-acyltransferase (decanoyl-CoA) (EC 2.3.1.16), encoded by YALI0E18568g. Reaction included due to orthology and bidirectional BLAST with S. cerevisiae gene, added by getModelFromHomology
- decanoyl-CoA + oxygen => hydrogen peroxide + trans-dec-2-enoyl-CoA in the peroxisome. acyl-CoA oxidase (decanoyl-CoA) (EC 1.3.3.6), encoded by YALI0D24750g.
- ATP + CoA + decanoate <=> AMP + decanoyl-CoA + diphosphate in the peroxisome. fatty-acid--CoA ligase (decanoate) (EC 6.2.1.3), encoded by YALI0E16016g. Reaction included due to orthology with S. cerevisiae gene
- hexacosanoyl-CoA + oxygen => hydrogen peroxide + trans-hexacos-2-enoyl-CoA in the peroxisome. acyl-CoA oxidase (hexacosanoyl-CoA) (EC 1.3.3.6), encoded by YALI0D24750g.
- acetaldehyde + H+ + NADH => ethanol + NAD in the mitochondrion. mitochondrial alcohol dehydrogenase (EC 1.1.1.1), encoded by YALI0A15147g or YALI0A16379g or YALI0D25630g or YALI0E07766g or YALI0E17787g. PMID 12499363. Reaction included due to orthology with S. cerevisiae gene, added by getModelFromHomology
- 2-methylbutanal + H+ + NADH => 2-methylbutanol + NAD in the cytoplasm. aldehyde dehydrogenase (2-methylbutanol, NAD) (EC 1.1.1.-, 1.1.1.1, 1.1.1.284), encoded by YALI0A15147g or YALI0A16379g or YALI0D25630g or YALI0E07766g or YALI0E17787g or YALI0F09603g. PMID 12702265. Reaction included due to orthology with S. cerevisiae gene, added by getModelFromHomology
- 2-methylbutanal + H+ + NADH => 2-methylbutanol + NAD in the mitochondrion. aldehyde dehydrogenase (2-methylbutanol, NAD) (EC 1.1.1.1), encoded by YALI0A15147g or YALI0A16379g or YALI0D25630g or YALI0E07766g or YALI0E17787g. PMID 12499363. Reaction included due to orthology with S. cerevisiae gene, added by getModelFromHomology
- H+ + NADH + phenylacetaldehyde => 2-phenylethanol + NAD in the cytoplasm. aldehyde dehydrogenase (2-phenylethanol, NAD) (EC 1.1.1.-, 1.1.1.1, 1.1.1.284), encoded by YALI0A15147g or YALI0A16379g or YALI0D25630g or YALI0E07766g or YALI0E17787g or YALI0F09603g. PMID 12702265. Reaction included due to orthology with S. cerevisiae gene, added by getModelFromHomology
- H+ + NADH + phenylacetaldehyde => 2-phenylethanol + NAD in the mitochondrion. aldehyde dehydrogenase (2-phenylethanol, NAD) (EC 1.1.1.1), encoded by YALI0A15147g or YALI0A16379g or YALI0D25630g or YALI0E07766g or YALI0E17787g. PMID 12499363. Reaction included due to orthology with S. cerevisiae gene, added by getModelFromHomology
- acetaldehyde + H2O + NAD => acetate + 2 H+ + NADH in the mitochondrion. aldehyde dehydrogenase (acetylaldehyde, NAD) (EC 1.2.1.5), encoded by YALI0C03025g or YALI0D07942g or YALI0E00264g or YALI0F04444g. PMID 15256563. Reaction included due to orthology with S. cerevisiae gene, added by getModelFromHomology
- acetaldehyde + H2O + NADP(+) => acetate + 2 H+ + NADPH in the mitochondrion. aldehyde dehydrogenase (acetylaldehyde, NADP) (EC 1.2.1.5), encoded by YALI0C03025g or YALI0D07942g or YALI0E00264g or YALI0F04444g. PMID 15256563. Reaction included due to orthology with S. cerevisiae gene, added by getModelFromHomology
- H2O + indol-3-ylacetaldehyde + NAD => 2 H+ + indole-3-acetate + NADH in the mitochondrion. aldehyde dehydrogenase (indole-3-acetaldehyde, NAD) (EC 1.2.1.5), encoded by YALI0C03025g or YALI0D07942g or YALI0E00264g or YALI0F04444g. Reaction included due to orthology with S. cerevisiae gene, added by getModelFromHomology
- H2O + indol-3-ylacetaldehyde + NADP(+) => 2 H+ + indole-3-acetate + NADPH in the cytoplasm. aldehyde dehydrogenase (indole-3-acetaldehyde, NADP) (EC 1.2.1.4), encoded by YALI0C03025g or YALI0D07942g or YALI0E00264g or YALI0F04444g. Reaction included due to orthology with S. cerevisiae gene, added by getModelFromHomology
- H2O + indol-3-ylacetaldehyde + NADP(+) => 2 H+ + indole-3-acetate + NADPH in the mitochondrion. aldehyde dehydrogenase (indole-3-acetaldehyde, NADP) (EC 1.2.1.5), encoded by YALI0C03025g or YALI0D07942g or YALI0E00264g or YALI0F04444g. PMID 9675847. Reaction included due to orthology with S. cerevisiae gene, added by getModelFromHomology
- 3-methylbutanal + H+ + NADH => isoamylol + NAD in the cytoplasm. aldehyde dehydrogenase (isoamyl alcohol, NAD) (EC 1.1.1.-, 1.1.1.1, 1.1.1.284), encoded by YALI0A15147g or YALI0A16379g or YALI0D25630g or YALI0E07766g or YALI0E17787g or YALI0F09603g. PMID 12702265. Reaction included due to orthology with S. cerevisiae gene, added by getModelFromHomology
- 3-methylbutanal + H+ + NADH => isoamylol + NAD in the mitochondrion. aldehyde dehydrogenase (isoamyl alcohol, NAD) (EC 1.1.1.1), encoded by YALI0A15147g or YALI0A16379g or YALI0D25630g or YALI0E07766g or YALI0E17787g. PMID 12499363. Reaction included due to orthology with S. cerevisiae gene, added by getModelFromHomology
- H+ + isobutyraldehyde + NADH => isobutanol + NAD in the cytoplasm. aldehyde dehydrogenase (isobutyl alcohol, NAD) (EC 1.1.1.-, 1.1.1.1, 1.1.1.284), encoded by YALI0A15147g or YALI0A16379g or YALI0D25630g or YALI0E07766g or YALI0E17787g or YALI0F09603g. PMID 12702265. Reaction included due to orthology with S. cerevisiae gene, added by getModelFromHomology
- H+ + isobutyraldehyde + NADH => isobutanol + NAD in the mitochondrion. aldehyde dehydrogenase (isobutyl alcohol, NAD) (EC 1.1.1.1), encoded by YALI0A15147g or YALI0A16379g or YALI0D25630g or YALI0E07766g or YALI0E17787g. PMID 12499363. Reaction included due to orthology with S. cerevisiae gene, added by getModelFromHomology
- H+ + indol-3-ylacetaldehyde + NADH => NAD + tryptophol in the cytoplasm. aldehyde dehydrogenase (tryptophol, NAD) (EC 1.1.1.-, 1.1.1.1, 1.1.1.284), encoded by YALI0A15147g or YALI0A16379g or YALI0D25630g or YALI0E07766g or YALI0E17787g or YALI0F09603g. PMID 12702265. Reaction included due to orthology with S. cerevisiae gene, added by getModelFromHomology
- H+ + indol-3-ylacetaldehyde + NADH => NAD + tryptophol in the mitochondrion. aldehyde dehydrogenase (tryptophol, NAD) (EC 1.1.1.1), encoded by YALI0A15147g or YALI0A16379g or YALI0D25630g or YALI0E07766g or YALI0E17787g. PMID 12499363. Reaction included due to orthology with S. cerevisiae gene, added by getModelFromHomology
- 4-aminobutanal + H2O + NAD => gamma-aminobutyrate + 2 H+ + NADH in the mitochondrion. Aminobutyraldehyde dehydrogenase (EC 1.2.1.5), encoded by YALI0C03025g or YALI0D07942g or YALI0E00264g or YALI0F04444g.
- formaldehyde + glutathione + NAD => H+ + NADH + S-formylglutathione in the cytoplasm. formaldehyde dehydrogenase (EC 1.1.1.-, 1.1.1.1, 1.1.1.284), encoded by YALI0F09603g. Reaction included due to orthology and bidirectional BLAST with S. cerevisiae gene, added by getModelFromHomology
- CoA + ATP + laurate <=> lauroyl-CoA + AMP + diphosphate in the endoplasmic reticulum membrane. fatty-acid--CoA ligase (dodecanoate), ER membrane (EC 6.2.1.3), encoded by YALI0D17864g. PMID 22345606. Reaction included due to orthology and bidirectional BLAST with S. cerevisiae gene, added by getModelFromHomology
- CoA + ATP + myristate <=> myristoyl-CoA + AMP + diphosphate in the endoplasmic reticulum membrane. fatty-acid--CoA ligase (tetradecanoate), ER membrane (EC 6.2.1.3), encoded by YALI0D17864g. PMID 22345606. Reaction included due to orthology and bidirectional BLAST with S. cerevisiae gene, added by getModelFromHomology
- CoA + ATP + palmitate <=> palmitoyl-CoA + AMP + diphosphate in the endoplasmic reticulum membrane. fatty-acid--CoA ligase (hexadecanoate), ER membrane (EC 6.2.1.3), encoded by YALI0D17864g. PMID 22345606. Reaction included due to orthology and bidirectional BLAST with S. cerevisiae gene, added by getModelFromHomology
- CoA + ATP + palmitoleate <=> palmitoleoyl-CoA + AMP + diphosphate in the endoplasmic reticulum membrane. fatty-acid--CoA ligase (hexadecenoate), ER membrane (EC 6.2.1.3), encoded by YALI0D17864g. PMID 22345606. Reaction included due to orthology and bidirectional BLAST with S. cerevisiae gene, added by getModelFromHomology
- CoA + ATP + stearate <=> stearoyl-CoA + AMP + diphosphate in the endoplasmic reticulum membrane. fatty-acid--CoA ligase (octadecanoate), ER membrane (EC 6.2.1.3), encoded by YALI0D17864g. PMID 22345606. Reaction included due to orthology and bidirectional BLAST with S. cerevisiae gene, added by getModelFromHomology
- CoA + ATP + oleate <=> oleoyl-CoA + AMP + diphosphate in the endoplasmic reticulum membrane. fatty-acid--CoA ligase (octadecenoate), ER membrane (EC 6.2.1.3), encoded by YALI0D17864g. PMID 22345606. Reaction included due to orthology and bidirectional BLAST with S. cerevisiae gene, added by getModelFromHomology
- CoA + ATP + laurate <=> diphosphate + AMP + lauroyl-CoA in the lipid particle. fatty-acid--CoA ligase (dodecanoate), lipid particle (EC 6.2.1.3), encoded by YALI0D17864g. PMID 22345606. Reaction included due to orthology and bidirectional BLAST with S. cerevisiae gene, added by getModelFromHomology
- CoA + ATP + myristate <=> diphosphate + AMP + myristoyl-CoA in the lipid particle. fatty-acid--CoA ligase (tetradecanoate), lipid particle (EC 6.2.1.3), encoded by YALI0D17864g. PMID 22345606. Reaction included due to orthology and bidirectional BLAST with S. cerevisiae gene, added by getModelFromHomology
- CoA + ATP + palmitate <=> diphosphate + AMP + palmitoyl-CoA in the lipid particle. fatty-acid--CoA ligase (hexadecanoate), lipid particle (EC 6.2.1.3), encoded by YALI0D17864g. PMID 22345606. Reaction included due to orthology and bidirectional BLAST with S. cerevisiae gene, added by getModelFromHomology
- CoA + ATP + palmitoleate <=> diphosphate + AMP + palmitoleoyl-CoA in the lipid particle. fatty-acid--CoA ligase (hexadecenoate), lipid particle (EC 6.2.1.3), encoded by YALI0D17864g. PMID 22345606. Reaction included due to orthology and bidirectional BLAST with S. cerevisiae gene, added by getModelFromHomology
- CoA + ATP + stearate <=> diphosphate + AMP + stearoyl-CoA in the lipid particle. fatty-acid--CoA ligase (octadecanoate), lipid particle (EC 6.2.1.3), encoded by YALI0D17864g. PMID 22345606. Reaction included due to orthology and bidirectional BLAST with S. cerevisiae gene, added by getModelFromHomology
- CoA + ATP + oleate <=> diphosphate + AMP + oleoyl-CoA in the lipid particle. fatty-acid--CoA ligase (octadecenoate), lipid particle (EC 6.2.1.3), encoded by YALI0D17864g. PMID 22345606. Reaction included due to orthology and bidirectional BLAST with S. cerevisiae gene, added by getModelFromHomology
- ATP + CoA + arachidate <=> AMP + diphosphate + icosanoyl-CoA in the cell envelope. fatty-acid--CoA ligase (arachidate), cell envelope (EC 6.2.1.3), encoded by YALI0D17864g. PMID 22345606. Reaction included due to orthology and bidirectional BLAST with S. cerevisiae gene, added by getModelFromHomology
- ATP + CoA + behenate <=> AMP + diphosphate + docosanoyl-CoA in the cell envelope. fatty-acid--CoA ligase (behenate), cell envelope (EC 6.2.1.3), encoded by YALI0D17864g. PMID 22345606. Reaction included due to orthology and bidirectional BLAST with S. cerevisiae gene, added by getModelFromHomology
- ATP + CoA + lignoceric acid <=> AMP + diphosphate + tetracosanoyl-CoA in the cell envelope. fatty-acid--CoA ligase (lignoceric acid), cell envelope (EC 6.2.1.3), encoded by YALI0D17864g. PMID 22345606. Reaction included due to orthology and bidirectional BLAST with S. cerevisiae gene, added by getModelFromHomology
- ATP + CoA + cerotic acid <=> AMP + diphosphate + hexacosanoyl-CoA in the cell envelope. fatty-acid--CoA ligase (cerotic acid), cell envelope (EC 6.2.1.3), encoded by YALI0D17864g. PMID 22345606. Reaction included due to orthology and bidirectional BLAST with S. cerevisiae gene, added by getModelFromHomology
- oxygen + palmitoleoyl-CoA => hydrogen peroxide + trans-2,cis-9-hexadecadienoyl-CoA in the peroxisome. acyl-CoA oxidase (palmitoleoyl-CoA) (EC 1.3.3.6), encoded by YALI0E32835g or YALI0E06567g or YALI0D24750g or YALI0C23859g or YALI0E27654g or YALI0F10857g. PMID 12697341. POX2, POX4, POX5
- oleoyl-CoA + oxygen => hydrogen peroxide + trans-2,cis-9-octadecadienoyl-CoA in the peroxisome. acyl-CoA oxidase (oleoyl-CoA) (EC 1.3.3.6), encoded by YALI0E32835g or YALI0E06567g or YALI0D24750g or YALI0C23859g or YALI0E27654g or YALI0F10857g. PMID 12697341. POX2, POX4, POX5
- CoA + acetoacetyl-CoA => 2 acetyl-CoA in the peroxisome. acetyl-CoA C-acyltransferase (acetyl-CoA) (EC 2.3.1.16), encoded by YALI0E18568g. PMID 12697341. Reaction included due to orthology and bidirectional BLAST with S. cerevisiae gene, added by getModelFromHomology
- CoA + 3-oxohexanoyl-CoA => acetyl-CoA + butanoyl-CoA in the peroxisome. acetyl-CoA C-acyltransferase (butanoyl-CoA) (EC 2.3.1.16), encoded by YALI0E18568g. PMID 12697341. Reaction included due to orthology and bidirectional BLAST with S. cerevisiae gene, added by getModelFromHomology
- oxygen + butanoyl-CoA => hydrogen peroxide + trans-but-2-enoyl-CoA in the peroxisome. acyl-CoA oxidase (butanoyl-CoA) (EC 1.3.3.6), encoded by YALI0D24750g or YALI0D27654g or YALI0C23859g. PMID 12697341. POX3, POX4, POX5
- CoA + 3-oxooctanoyl-CoA => acetyl-CoA + hexanoyl-CoA in the peroxisome. acetyl-CoA C-acyltransferase (hexanoyl-CoA) (EC 2.3.1.16), encoded by YALI0E18568g. PMID 12697341. Reaction included due to orthology and bidirectional BLAST with S. cerevisiae gene, added by getModelFromHomology
- oxygen + hexanoyl-CoA => hydrogen peroxide + trans-hex-2-enoyl-CoA in the peroxisome. acyl-CoA oxidase (hexanoyl-CoA) (EC 1.3.3.6), encoded by YALI0D24750g or YALI0D27654g or YALI0C23859g. PMID 12697341. POX3, POX4, POX5
- CoA + 3-oxoicosanoyl-CoA => acetyl-CoA + stearoyl-CoA in the peroxisome. acetyl-CoA C-acyltransferase (stearoyl-CoA) (EC 2.3.1.16), encoded by YALI0E18568g. PMID 12697341. Reaction included due to orthology and bidirectional BLAST with S. cerevisiae gene, added by getModelFromHomology
- oxygen + stearoyl-CoA => hydrogen peroxide + trans-octadec-2-enoyl-CoA in the peroxisome. acyl-CoA oxidase (octadecanoyl-CoA) (EC 1.3.3.6), encoded by YALI0D24750g.
- CoA + 3-oxodocosanoyl-CoA => acetyl-CoA + icosanoyl-CoA in the peroxisome. acetyl-CoA C-acyltransferase (icosanoyl-CoA) (EC 2.3.1.16), encoded by YALI0E18568g. PMID 12697341. Reaction included due to orthology and bidirectional BLAST with S. cerevisiae gene, added by getModelFromHomology
- oxygen + icosanoyl-CoA => hydrogen peroxide + trans-icos-2-enoyl-CoA in the peroxisome. acyl-CoA oxidase (icosanoyl-CoA) (EC 1.3.3.6), encoded by YALI0E32835g or YALI0E06567g or YALI0D24750g or YALI0C23859g or YALI0E27654g or YALI0F10857g. PMID 12697341. POX2, POX4, POX5
- CoA + 3-oxotetracosanoyl-CoA => acetyl-CoA + docosanoyl-CoA in the peroxisome. acetyl-CoA C-acyltransferase (docosanoyl-CoA) (EC 2.3.1.16), encoded by YALI0E18568g. PMID 12697341. Reaction included due to orthology and bidirectional BLAST with S. cerevisiae gene, added by getModelFromHomology
- oxygen + docosanoyl-CoA => hydrogen peroxide + trans-docos-2-enoyl-CoA in the peroxisome. acyl-CoA oxidase (docosanoyl-CoA) (EC 1.3.3.6), encoded by YALI0E32835g or YALI0E06567g or YALI0D24750g or YALI0C23859g or YALI0E27654g or YALI0F10857g. PMID 12697341. POX2, POX4, POX5
- CoA + 3-oxo-cis-hexadec-9-enoyl-CoA => acetyl-CoA + cis-tetradec-7-enoyl-CoA in the peroxisome. acetyl-CoA C-acyltransferase (cis-tetradec-7-enoyl-CoA) (EC 2.3.1.16), encoded by YALI0E18568g. PMID 12697341. Reaction included due to orthology and bidirectional BLAST with S. cerevisiae gene, added by getModelFromHomology
- oxygen + cis-tetradec-7-enoyl-CoA => hydrogen peroxide + trans-2,cis-7-tetradecadienoyl-CoA in the peroxisome. acyl-CoA oxidase (cis-tetradec-7-enoyl-CoA) (EC 1.3.3.6), encoded by YALI0E32835g or YALI0E06567g or YALI0D24750g or YALI0C23859g or YALI0E27654g or YALI0F10857g. PMID 12697341. POX2, POX4, POX5
- CoA + 3-oxo-cis-tetradec-7-enoyl-CoA => acetyl-CoA + cis-dodec-5-enoyl-CoA in the peroxisome. acetyl-CoA C-acyltransferase (cis-dodec-5-enoyl-CoA) (EC 2.3.1.16), encoded by YALI0E18568g. PMID 12697341. Reaction included due to orthology and bidirectional BLAST with S. cerevisiae gene, added by getModelFromHomology
- oxygen + cis-dodec-5-enoyl-CoA => hydrogen peroxide + trans-2,cis-5-dodecadienoyl-CoA in the peroxisome. acyl-CoA oxidase (cis-dodec-5-enoyl-CoA) (EC 1.3.3.6), encoded by YALI0E32835g or YALI0E06567g or YALI0D24750g or YALI0C23859g or YALI0E27654g or YALI0F10857g. PMID 12697341. POX2, POX4, POX5
- CoA + 3-oxo-cis-dodec-5-enoyl-CoA => acetyl-CoA + cis-dec-3-enoyl-CoA in the peroxisome. acetyl-CoA C-acyltransferase (cis-dec-3-enoyl-CoA) (EC 2.3.1.16), encoded by YALI0E18568g. PMID 12697341. Reaction included due to orthology and bidirectional BLAST with S. cerevisiae gene, added by getModelFromHomology
- CoA + 3-oxo-cis-octadec-9-enoyl-CoA => acetyl-CoA + cis-hexadec-7-enoyl-CoA in the peroxisome. acetyl-CoA C-acyltransferase (cis-hexadec-7-enoyl-CoA) (EC 2.3.1.16), encoded by YALI0E18568g. PMID 12697341. Reaction included due to orthology and bidirectional BLAST with S. cerevisiae gene, added by getModelFromHomology
- oxygen + cis-hexadec-7-enoyl-CoA => hydrogen peroxide + trans-2,cis-7-hexadecadienoyl-CoA in the peroxisome. acyl-CoA oxidase (cis-hexadec-7-enoyl-CoA) (EC 1.3.3.6), encoded by YALI0E32835g or YALI0E06567g or YALI0D24750g or YALI0C23859g or YALI0E27654g or YALI0F10857g. PMID 12697341. POX2, POX4, POX5
- CoA + 3-oxo-cis-hexadec-7-enoyl-CoA => acetyl-CoA + cis-tetradec-5-enoyl-CoA in the peroxisome. acetyl-CoA C-acyltransferase (cis-tetradec-5-enoyl-CoA) (EC 2.3.1.16), encoded by YALI0E18568g. PMID 12697341. Reaction included due to orthology and bidirectional BLAST with S. cerevisiae gene, added by getModelFromHomology
- oxygen + cis-tetradec-5-enoyl-CoA => hydrogen peroxide + trans-2,cis-5-tetradecadienoyl-CoA in the peroxisome. acyl-CoA oxidase (cis-tetradec-5-enoyl-CoA) (EC 1.3.3.6), encoded by YALI0E32835g or YALI0E06567g or YALI0D24750g or YALI0C23859g or YALI0E27654g or YALI0F10857g. PMID 12697341. POX2, POX4, POX5
- CoA + 3-oxo-cis-tetradec-5-enoyl-CoA => acetyl-CoA + cis-dodec-3-enoyl-CoA in the peroxisome. acetyl-CoA C-acyltransferase (cis-dodec-3-enoyl-CoA) (EC 2.3.1.16), encoded by YALI0E18568g. PMID 12697341. Reaction included due to orthology and bidirectional BLAST with S. cerevisiae gene, added by getModelFromHomology
- FAD + glutaryl-CoA => CO2 + FADH2 + crotonoyl-CoA in the mitochondrion. glutaryl-CoA dehydrogenase, encoded by YALI0E33517g and YALI0E16929g and YALI0D20768g. Manual curation from iYali4
- ethanol + NAD => acetaldehyde + H+ + NADH in the cytoplasm. alcohol dehydrogenase (ethanol to acetaldehyde) (EC 1.1.1.1), encoded by YALI0A15147g or YALI0A16379g or YALI0D25630g or YALI0E07766g or YALI0E17787g. PMID 12702265. Reaction included due to orthology with S. cerevisiae gene, added by getModelFromHomology
- acetaldehyde + H2O + NADP(+) => acetate + 2 H+ + NADPH in the cytoplasm. aldehyde dehydrogenase (acetaldehyde, NADP) (EC 1.2.1.4), encoded by YALI0C03025g or YALI0D07942g or YALI0E00264g or YALI0F04444g. PMID 15256563. Reaction included due to orthology with S. cerevisiae gene, added by getModelFromHomology
- acetaldehyde + H+ + NADH => ethanol + NAD in the cytoplasm. alcohol dehydrogenase, (acetaldehyde to ethanol) (EC 1.1.1.1), encoded by YALI0A15147g or YALI0A16379g or YALI0D25630g or YALI0E07766g or YALI0E17787g. PMID 12499363.